One subsystem of Saccharomyces cerevisiae-O-971.67342882049 (SandraCastilloPriego/CarveFungi), a genome-scale metabolic model of Saccharomyces cerevisiae: 6 reactions and 7 genes.
The model file names no subsystems; reactions are grouped by the subsystem or pathway that their identifiers have in BiGG, VMH, KEGG or MetaCyc, so a group may be only a fragment of its pathway.

- 2 hydrogen peroxide -> 2 H2O + dioxygen in the cytosol. hydrogen-peroxide:hydrogen-peroxide oxidoreductase (1.11.1.6|1.11.1.21), encoded by NP_010542.1 or NP_011602.2.
- 2 hydrogen peroxide -> 2 H2O + dioxygen in the peroxisome. hydrogen-peroxide:hydrogen-peroxide oxidoreductase (1.11.1.6|1.11.1.21), no gene assigned.
- formate + NAD(1-) -> CO2 + NADH(2-) in the cytosol. formate:NAD+ oxidoreductase (1.2.1.2|1.17.1.9), no gene assigned.
- glycine zwitterion + NAD(1-) + (6S)-5,6,7,8-tetrahydrofolate <-> CO2 + (6R)-5,10-methylenetetrahydrofolate(2-) + NADH(2-) + ammonium in the cytosol. glycine cleavage system (1.4.4.2|1.8.1.4|2.1.2.10), encoded by NP_015308.1 or NP_010302.1.
- glycine zwitterion + NAD(1-) + (6S)-5,6,7,8-tetrahydrofolate <-> CO2 + (6R)-5,10-methylenetetrahydrofolate(2-) + NADH(2-) + ammonium in the mitochondrion. glycine cleavage system (1.4.4.2|1.8.1.4|2.1.2.10), encoded by NP_013914.1 or NP_116635.1 or NP_010302.1.
- isocitric acid -> glyoxylate + succinate(2-) in the cytosol. isocitrate glyoxylate-lyase (succinate-forming) (4.1.3.1), encoded by NP_010987.3.

Subsystem: Glyoxylate and dicarboxylate metabolism